1273103.0 (lanl/friendlyNets): Thiamine metabolism
Organism: Megasphaera sp. NM10
11 reactions and 7 genes.
The model file names no subsystems; reactions are grouped by the subsystem or pathway that their identifiers have in BiGG, VMH, KEGG or MetaCyc, so a group may be only a fragment of its pathway.

1. 2-(2-carboxy-4-methylthiazol-5-yl)ethyl phosphate isomerase (rxn16823_c0), EC 5.3.99.10
   (2R,5Z)-4-methyl-5-[2-(phosphonatooxy)ethylidene]-2,5-dihydro-1,3-thiazole-2-carboxylate → 2-(2-Carboxy-4-methylthiazol-5-yl)ethyl phosphate  (cytosol)
   Genes: EPP18054.1

2. thiamine-phosphate diphosphorylase (rxn23042_c0), EC 2.5.1.3
   2 H+ + 4-Amino-2-methyl-5-diphosphomethylpyrimidine + 2-(2-Carboxy-4-methylthiazol-5-yl)ethyl phosphate → CO2 + PPi + Thiamine phosphate  (cytosol)
   Genes: EPP16757.1

3. ATP:thiamin-phosphate phosphotransferase (rxn00438_c0), EC 2.7.4.16
   ATP + H+ + Thiamine phosphate → ADP + TPP  (cytosol)
   Genes: EPP17864.1

4. Thiamin hydrolase (rxn01537_c0), EC 3.5.99.2
   H2O + Thiamin → H+ + Toxopyrimidine + 4-Methyl-5--2-hydroxyethyl-thiazole  (cytosol)

5. ATP:4-amino-5-hydroxymethyl-2-methylpyrimidine 5-phosphotransferase (rxn02484_c0), EC 2.7.1.49
   Toxopyrimidine + ATP → 4-Amino-5-phosphomethyl-2-methylpyrimidine + ADP + H+  (cytosol)
   Genes: EPP14538.1

6. ATP:4-amino-2-methyl-5-phosphomethylpyrimidine phosphotransferase (rxn03108_c0), EC 2.7.4.7
   ATP + H+ + 4-Amino-5-phosphomethyl-2-methylpyrimidine → ADP + 4-Amino-2-methyl-5-diphosphomethylpyrimidine  (cytosol)
   Genes: EPP14538.1

7. 2-methyl-4-amino-5-hydroxymethylpyrimidine-diphosphate:4-methyl-5-(2-phosphoethyl)-thiazole 2-methyl-4-aminopyridine-5-methenyltransferase (rxn02305_c0), EC 2.5.1.3
   4-Methyl-5--2-phosphoethyl-thiazole + 4-Amino-2-methyl-5-diphosphomethylpyrimidine → Thiamine phosphate + PPi  (cytosol)
   Genes: EPP16757.1

8. thiC (gene name) (rxn20643_c0), EC 4.1.99.17
   S-Adenosyl-L-methionine + AIR ⇌ CO + Formate + L-Methionine + H+ + 4-Amino-5-phosphomethyl-2-methylpyrimidine + 5'-Deoxyadenosine  (cytosol)
   Genes: EPP14955.1

9. rxn02485 (rxn02485_c0)
   Toxopyrimidine → AIR  (cytosol)

10. ATP:4-methyl-5-(2-hydroxyethyl)-thiazole 2-phosphotransferase (rxn03075_c0), EC 2.7.1.50
   4-Methyl-5--2-hydroxyethyl-thiazole + ATP → ADP + H+ + 4-Methyl-5--2-phosphoethyl-thiazole  (cytosol)
   Genes: EPP14739.1 or EPP18094.1

11. 1-Deoxy-D-xylulose-5-phosphate pyruvate-lyase (carboxylating) (rxn03909_c0), EC 2.2.1.7
   Pyruvate + H+ + Glyceraldehyde3-phosphate → CO2 + 1-deoxy-D-xylulose5-phosphate  (cytosol)